One subsystem of AGORA2 Streptococcus mitis SK569, a genome-scale metabolic model of Streptococcus mitis SK569, version 2.01: 3 reactions and 2 genes.

- 2-Demethylmenaquinol 8 + Fumarate → 2-Demethylmenaquinone 8 + Succinate in the cytosol. fumarate reductase (EC 1.3.99.1), no gene assigned.
- Fumarate + Ubiquinol-8 → Ubiquinone-8 + Succinate in the cytosol. fumarate reductase (EC 1.3.99.1), no gene assigned.
- ITP(3-) + Oxaloacetate → Carbon dioxide + IDP(3-) + Phosphoenolpyruvate in the cytosol. ITP oxaloacetate carboxy lyase adding ITP phosphoenolpyruvate forming, irreversible, encoded by HMPREF9959_RS09705 or WP_000951619.1.

Subsystem: Citric acid cycle